A KEGG organism pathway
Organism: Streptococcus thermophilus ND03 (Prokaryotes > Bacteria > Bacilli > Streptococcus)
The steps and any description are KEGG's general ones. This genome's genes are matched to them by orthology.

[Interactions and regulation (reference wiring, genes placed by orthology)]
  STND_1622 [agrC] activates STND_1621 [agrA] by phosphorylation.
  STND_1621 [agrA] induces expression of STND_1621 [agrA] and STND_1622 [agrC].
  Oxygen activates STND_0786 [ciaH].
  STND_0786 [ciaH] activates STND_0783 [ciaR] by phosphorylation.
  STND_0267 [comR] induces expression of STND_0134 [comX1_2].
  STND_1623 [blpC] is linked to STND_1622 [agrC] via Blp.
  STND_1621 [agrA] induces expression of STND_1625 [blpA], STND_1624 [blpB] and STND_1623 [blpC].
  STND_0385 [luxS] is linked to R-THMF (relation type not given).
  STND_0875 [nisK] activates STND_0874 [nisR] by phosphorylation.
  STND_0874 [nisR] induces expression of STND_0102 [lanB], STND_0103 [lanC], STND_0875 [nisK] and STND_0874 [nisR].

[Genes]
  STND_0385: S-ribosylhomocysteine lyase [K07173; EC 4.4.1.21]
  STND_1527: Anthranilate synthase component I [K01657; EC 4.1.3.27]
  STND_1526: Para-aminobenzoate/anthranilate synthase glutamine amidotransferase component II [K01658; EC 4.1.3.27]
  STND_1664: Phospho-2-dehydro-3-deoxyheptonate aldolase, putative [K01626; EC 2.5.1.54]
  STND_1665: Phospho-2-dehydro-3-deoxyheptonate aldolase, putative [K01626; EC 2.5.1.54]
  STND_0388: Glutamate decarboxylase [K01580; EC 4.1.1.15]
  STND_0389: APC family amino acid-polyamine-organocation transporter glutamate:gamma-aminobutyrate antiporter [K20265]
  STND_0352: Branched-chain amino acid ABC transporter substrate-binding protein [K01999]
  STND_0353: Branched-chain amino acid ABC transporter permease protein [K01997]
  STND_0354: Uncharacterized ABC-type transport system, permease component [K01998]
  STND_0355: ABC-type branched-chain amino acid transport system, ATPase component [K01995]
  STND_0356: ABC-type branched-chain amino acid transport system, ATPase component [K01996]
  STND_1622: Sensor histidine kinase-like protein [K07706; EC 2.7.13.3]
  STND_1621: Response regulator-like protein [K07707]
  STND_0786: hypothetical protein [K14982; EC 2.7.13.3]
  STND_0783: Two-component response transcriptional regulator (CheY-like receiver domain and a winged-helix DNA-binding domains), putative [K14983]
  STND_1374: ABC-type oligopeptide transport system, periplasmic component [K15580]
  STND_1377: ABC-type oligopeptide transport system, periplasmic component [K15580]
  STND_0126: Oligopeptide ABC uptake transporter substrate-binding protein [K15580]
  STND_0174: oligopeptide ABC uptake transporter substrate binding protein [K15580]
  STND_1373: ABC-type dipeptide/oligopeptide/nickel transport system, permease component [K15581]
  STND_1372: ABC-type dipeptide/oligopeptide/nickel transport system, permease component [K15582]
  STND_1371: ABC-type dipeptide/oligopeptide/nickel transport system, ATPase component [K15583]
  STND_0179: ABC-type dipeptide/oligopeptide/nickel transport system, ATPase component [K15583]
  STND_0178: oligopeptide ABC uptake transporter ATP binding protein [K15583]
  STND_0177: ABC-type dipeptide/oligopeptide/nickel transport system, ATPase component [K15583]
  STND_1370: ABC-type oligopeptide transport system, ATPase component [K10823]
  STND_0267: Transcriptional regulator [K20342]
  STND_0134: ComX [K12296]
  STND_1623: Predicted protein [K20343]
  STND_1625: Competence factor transporting ATP-binding/permease protein ComA [K20344]
  STND_1624: Lactococcin A ABC transporter permease protein [K20345]
  STND_1506: Positive transcriptional regulator MutR family [K20374]
  STND_0883: Positive transcriptional regulator MutR family [K20374]
  STND_1893: MutR family transcriptional regulator [K20374]
  STND_1747: Preprotein translocase subunit YidC [K03217]
  STND_0243: Preprotein translocase subunit YidC [K03217]
  STND_0215: Preprotein translocase subunit SecE [K03073]
  STND_0623: Preprotein translocase SecG subunit [K03075]
  STND_1865: Preprotein translocase SecY subunit [K03076]
  STND_0197: Protein translocase subunit yajC [K03210]
  STND_1666: Protein translocase subunit secA [K03070; EC 7.4.2.8]
  STND_1364: Signal recognition particle-docking protein FtsY [K03110]
  STND_0864: SRP54, signal recognition particle GTPase protein, putative [K03106; EC 3.6.5.4]
  STND_0102: Lantibiotic biosynthesis protein [K20483; EC 3.13.2.4]
  STND_0103: Lantibiotic biosynthesis protein [K20484; EC 3.13.2.4]
  STND_0875: Sensor protein [K20487; EC 2.7.13.3]
  STND_0874: DNA-binding response regulator, OmpR family (Rec-wHTH domains) [K20488]

[Compounds on the reference map, across all species]
Oxygen; Orthophosphate; Sulfate; Succinate semialdehyde; 4-Aminobutanoate; L-Noradrenaline; L-Adrenaline; L-Fucose; N-Butyryl-L-homoserine lactone; N-(3-Oxooctanoyl)homoserine lactone; N-Heptanoylhomoserine lactone; N-(3-Hydroxy-7-cis-tetradecenoyl)homoserine lactone; 2-Heptyl-3-hydroxy-quinolone; AI-2; 3',5'-Cyclic diGMP; CAI-1; N-Acyl-L-homoserine lactone; cis-11-Methyl-2-dodecenoic acid; 2-Heptyl-4(1H)-quinolone; N-(4-Coumaroyl)-L-homoserine lactone; (4S)-4-Hydroxy-5-phosphooxypentane-2,3-dione; N-(3-Hydroxybutanoyl)-L-homoserine lactone; N-Hexanoyl-L-homoserine lactone; N-(3-Oxohexanoyl)-L-homoserine lactone; N-Octanoyl-L-homoserine lactone; N-3-Hydroxyoctanoyl-L-homoserine lactone; N-3-Oxo-dodecanoyl-L-homoserine lactone; cis-2-Dodecenoic acid; AIP-1; CSP; CSP; Blp; SHP2; SHP3; cCF10; iCF10; cAD1; iAD1; ComX pheromone; PhrA pentapeptide; PhrC pentapeptide; PhrE pentapeptide; PhrF pentapeptide; PhrG pentapeptide; PhrH pentapeptide; PhrK pentapeptide; NprX peptide; PapR peptide; AIP-2; AIP-3; AIP-4; AgrD peptide; AgrD1 peptide; GBAP; R-THMF

This pathway is Quorum sensing - Streptococcus thermophilus ND03.
KEGG pathway stn02024
Class: Cellular Processes > Cellular community - prokaryotes

Quorum sensing (QS) is a regulatory system that allows bacteria to share information about cell density and adjust gene expression accordingly. All QS bacteria produce and release chemical signal molecules called autoinducers (AIs) that increase in concentration as a function of cell density. The most commonly studied AIs belong to one of the following three categories: acylated homoserine lactones, also referred to as AI-1, used by Gram-negative bacteria; peptide signals, used by Gram-positive bacteria; and AI-2, used by both Gram-negative and Gram-positive bacteria. QS can be divided into at least 4 steps: production of AIs by the bacterial cell; release of AIs, either actively or passively, into the surrounding environment; recognition of AIs by specific receptors; and leading to changes in gene regulation once they exceed a threshold concentration. The processes controlled by QS include virulence, competence, conjugation, antibiotic production, motility, sporulation, and biofilm formation.

[Related pathways]
  Flagellar assembly
